A KEGG organism pathway
Organism: Neisseria meningitidis MC58 (serogroup B) (Prokaryotes > Bacteria > Betaproteobacteria > Neisseria)
The steps and any description are KEGG's general ones. This genome's genes are matched to them by orthology.

Interactions and regulation (reference wiring, genes placed by orthology):
* Key: -> activation, -| inhibition, => induced expression, =| repressed expression, --- binding, -+- dissociation, ..> indirect effect, -/- lost interaction, ... state change.
* NMB1981 [luxS] is linked to R-THMF (relation type not given)

Genes:
* NMB1981: conserved hypothetical protein [K07173; EC 4.4.1.21]
* hfq (NMB0748): host factor-I [K03666]
* trpE (NMB1021): anthranilate synthase component I [K01657; EC 4.1.3.27]
* pabA (NMB0966): para-aminobenzoate synthase glutamine amidotransferase component II [K01658; EC 4.1.3.27]
* aroG (NMB0307): phospho-2-dehydro-3-deoxyheptonate aldolase, phe-sensitive [K01626; EC 2.5.1.54]
* fadD-1 (NMB1276): long-chain-fatty-acid--CoA ligase [K01897; EC 6.2.1.3]
* fadD-2 (NMB1555): long-chain-fatty-acid--CoA ligase [K01897; EC 6.2.1.3]
* NMB1266: putative zinc uptake regulation protein [K09823]
* ribA (NMB1254): GTP cyclohydrolase II [K01497; EC 3.5.4.25]
* ribD (NMB1817): riboflavin biosynthesis protein RibD [K11752; EC 3.5.4.26, 1.1.1.193]
* mtrE (NMB1714): multidrug efflux pump channel protein [K18139]
* yidC (NMB1907): 60 kd inner-membrane protein [K03217]
* secE (NMB0125): preprotein translocase SecE subunit [K03073]
* secG (NMB1888): protein-export membrane protein SecG [K03075]
* secY (NMB0162): preprotein translocase SecY subunit [K03076]
* NMB0606: conserved hypothetical protein [K03210]
* secA (NMB1536): preprotein translocase SecA subunit [K03070; EC 7.4.2.8]
* pilA (NMB0045): signal recognition particle protein [K03110]
* secB (NMB1789): protein-export protein SecB [K03071]
* ffh (NMB0295): signal recognition particle protein [K03106; EC 3.6.5.4]

Compounds on the reference map, across all species:
Oxygen; Orthophosphate; Sulfate; Succinate semialdehyde; 4-Aminobutanoate; L-Noradrenaline; L-Adrenaline; L-Fucose; N-Butyryl-L-homoserine lactone; N-(3-Oxooctanoyl)homoserine lactone; N-Heptanoylhomoserine lactone; N-(3-Hydroxy-7-cis-tetradecenoyl)homoserine lactone; 2-Heptyl-3-hydroxy-quinolone; AI-2; 3',5'-Cyclic diGMP; CAI-1; N-Acyl-L-homoserine lactone; cis-11-Methyl-2-dodecenoic acid; 2-Heptyl-4(1H)-quinolone; N-(4-Coumaroyl)-L-homoserine lactone; (4S)-4-Hydroxy-5-phosphooxypentane-2,3-dione; N-(3-Hydroxybutanoyl)-L-homoserine lactone; N-Hexanoyl-L-homoserine lactone; N-(3-Oxohexanoyl)-L-homoserine lactone; N-Octanoyl-L-homoserine lactone; N-3-Hydroxyoctanoyl-L-homoserine lactone; N-3-Oxo-dodecanoyl-L-homoserine lactone; cis-2-Dodecenoic acid; AIP-1; CSP; CSP; Blp; SHP2; SHP3; cCF10; iCF10; cAD1; iAD1; ComX pheromone; PhrA pentapeptide; PhrC pentapeptide; PhrE pentapeptide; PhrF pentapeptide; PhrG pentapeptide; PhrH pentapeptide; PhrK pentapeptide; NprX peptide; PapR peptide; AIP-2; AIP-3; AIP-4; AgrD peptide; AgrD1 peptide; GBAP; R-THMF

This pathway is Quorum sensing - Neisseria meningitidis MC58 (serogroup B).
KEGG pathway nme02024
Class: Cellular Processes > Cellular community - prokaryotes

Quorum sensing (QS) is a regulatory system that allows bacteria to share information about cell density and adjust gene expression accordingly. All QS bacteria produce and release chemical signal molecules called autoinducers (AIs) that increase in concentration as a function of cell density. The most commonly studied AIs belong to one of the following three categories: acylated homoserine lactones, also referred to as AI-1, used by Gram-negative bacteria; peptide signals, used by Gram-positive bacteria; and AI-2, used by both Gram-negative and Gram-positive bacteria. QS can be divided into at least 4 steps: production of AIs by the bacterial cell; release of AIs, either actively or passively, into the surrounding environment; recognition of AIs by specific receptors; and leading to changes in gene regulation once they exceed a threshold concentration. The processes controlled by QS include virulence, competence, conjugation, antibiotic production, motility, sporulation, and biofilm formation.

Related pathways:
* Flagellar assembly
